Glyoxylate and dicarboxylate metabolism in Staphylococcus epidermidis NIHLM015
Subsystem of AGORA2 Staphylococcus epidermidis NIHLM015, a genome-scale metabolic model of Staphylococcus epidermidis NIHLM015, version 2.01. It holds 7 reactions and 13 genes.

reaction | equation | compartment | EC | gene rule | PMID
2-Hydroxy-3-oxoadipate glyoxylate-lyase (carboxylating) | 2-Hydroxy-3-oxoadipate + CO2 ⇌ 2-Oxoglutarate + glyoxylate + H+ | cytosol | - | HMPREF9978_RS09170 | -
glu-L[c]:ferredoxin oxidoreductase (transaminating) | Oxidized ferredoxin + 2 L-glutamate ⇌ 2-Oxoglutarate + Reduced ferredoxin + L-glutamine | cytosol | 1.4.7.1 | 979216.3.1733_5.peg | -
Glyoxylate Oxidase | glyoxylate + H2O + NAD+ → 2 H+ + NADH + oxalate(2-) | cytosol | - | WP_002502172.1 or WP_002475465.1 or WP_002447113.1 or WP_002475608.1 or HMPREF9978_RS05045 or HMPREF9978_RS04520 | -
Glycolate dehydrogenase (NAD) | glyoxylate + H+ + NADH → glycolate + NAD+ | cytosol | 1.1.1.26 | ((HMPREF9978_RS03470 or HMPREF9978_RS09885) and (HMPREF9978_RS09885 or HMPREF9978_RS03470)) or (HMPREF9978_RS03470 or HMPREF9978_RS09885) | -
Glycolate Dehydrogenase (NADP) | glyoxylate + H+ + NADPH → glycolate + NADP+ | cytosol | 1.1.1.79 | (HMPREF9978_RS09885 or HMPREF9978_RS03470) and (HMPREF9978_RS09885 or HMPREF9978_RS03470) | -
Formate Dehydrogenase | Formate + NAD+ → CO2 + NADH | cytosol | 1.2.1.2 | HMPREF9978_RS03445 or HMPREF9978_RS03595 | -
Phosphoglycolate Phosphatase | 2-phosphonatoglycolate(3-) + H2O → glycolate + phosphate | cytosol | 3.1.3.18 | HMPREF9978_RS03375 | -

Genes: HMPREF9978_RS09170, HMPREF9978_RS03445, HMPREF9978_RS03595, 979216.3.1733_5.peg, WP_002502172.1, WP_002475465.1, WP_002447113.1, WP_002475608.1, HMPREF9978_RS05045, HMPREF9978_RS04520, HMPREF9978_RS03470, HMPREF9978_RS09885, HMPREF9978_RS03375